A KEGG organism pathway
Organism: Novosphingobium aeonii I1 (Prokaryotes > Bacteria > Alphaproteobacteria > Sphingomonadales)
Projected from a reference pathway through KEGG orthologs, so not all of it need apply to this organism.
Only part of this genome's gene assignments is listed here.

Reactions:
- dTMP => dTDP. ATP + dTMP <=> ADP + dTDP (R02094, EC 2.7.4.9). Catalysed by dTMP kinase: tmk (ACLIMP_11270).
- Hypoxanthine => Xanthine. Hypoxanthine + NAD+ + H2O <=> Xanthine + NADH + H+ (R01768, EC 1.17.1.4). Catalysed by xanthine dehydrogenase YagR molybdenum-binding subunit: paoC (ACLIMP_00505); xanthine dehydrogenase YagT iron-sulfur-binding subunit: paoA (ACLIMP_00515).
- dUMP => dUDP. ATP + dUMP <=> ADP + dUDP (R02098, EC 2.7.4.9). Catalysed by dTMP kinase: tmk.
- dTTP => dTMP. dTTP + H2O <=> dTMP + Diphosphate (R11323, EC 3.6.1.9). Catalysed by nucleoside triphosphate diphosphatase: mazG (ACLIMP_11300).
- ATP => AMP. ATP + H2O <=> AMP + Diphosphate (R00087, EC 3.6.1.9). Catalysed by nucleoside triphosphate diphosphatase: mazG.
- GTP => GMP. GTP + H2O <=> GMP + Diphosphate (R00426, EC 3.6.1.9). Catalysed by nucleoside triphosphate diphosphatase: mazG.
- UTP => UMP. UTP + H2O <=> UMP + Diphosphate (R00662, EC 3.6.1.9). Catalysed by nucleoside triphosphate diphosphatase: mazG.
- CTP => CMP. CTP + H2O <=> CMP + Diphosphate (R00515, EC 3.6.1.9). Catalysed by nucleoside triphosphate diphosphatase: mazG.

Name of this pathway: Nucleotide metabolism - Novosphingobium aeonii I1
KEGG pathway naeo01232
Class: Pathway map
